Oxidative Phosphorylation in Saccharomyces cerevisiae S288C
Subsystem of Results_151006_Aerobic_0.25_iMM904_NADcorrected_1127_FTHFLm_g_m_n_c (tlawrence3/Tasmanian-Devil), a genome-scale metabolic model of Saccharomyces cerevisiae S288C. It holds 6 reactions and 15 genes.
The model file names no subsystems; reactions are grouped by the subsystem or pathway that their identifiers have in BiGG, VMH, KEGG or MetaCyc, so a group may be only a fragment of its pathway.

- Formate [cytosol] + Ubiquinone_6 [mitochondrion] → CO2 [cytosol] + Ubiquinol_6 [mitochondrion]. Formate  dehydrogenase  cytosolicmitochondrial (EC 1.2.2.1), no gene assigned.
- Fumarate → Succinate in the mitochondrion. Fumarate reductase (EC 1.3.5.1), encoded by OSM1.
- Ubiquinone_6 → Ubiquinol_6 in the mitochondrion. NADH dehydrogenase  cytosolicmitochondrial (EC 1.6.99.3), encoded by NDE1 or NDE2.
- Ubiquinone_6 → Ubiquinol_6 in the mitochondrion. NADH dehydrogenase  mitochondrial (EC 1.6.99.3), encoded by NDI1 or ACP1.
- Ubiquinone_6 ⇌ Ubiquinol_6 in the mitochondrion. Succinate dehydrogenase  ubiquinone 6   mitochondrial (EC 1.3.5.1), encoded by (SDH4 and SDH3 and SDH1 and SDH2) or (SDH3 and SDH1 and SDH2 and SHH4) or (SDH4 and SDH1 and SDH2 and SHH3) or (SDH4 and SDH9 and SDH3 and SDH2).
- Oxidized_thioredoxin → Reduced_thioredoxin in the cytosol. Thioredoxin reductase (NADPH) (EC 1.6.4.5, 1.8.1.9), encoded by (TRR1 and TRR1) or TRX1 or (TRR1 and TRX2).